Reactions with no subsystem in Moraxella catarrhalis 25240
Subsystem of AGORA2 Moraxella catarrhalis 25240, a genome-scale metabolic model of Moraxella catarrhalis 25240, version 2.01. It holds 1 reaction.

- 0.0030965 10-Formyltetrahydrofolate + 0.0030965 2-Demethylmenaquinone 8 + 0.0030965 5-Methyltetrahydrofolate + 0.0030965 acyl carrier protein + 0.025011 Peptidoglycan polymer (n subunits) + 0.0030965 Adenosylcobalamin + 0.42793 L-alanine + 0.0030965 S-Adenosyl-L-methionine + 0.2467 L-arginine + 0.20083 L-asparagine + 0.20083 L-aspartate + 40.1102 ATP + 0.0030965 calcium(2+) + 0.0030965 Chloride + 0.010648 cardiolipin (tetraoctadecanoyl, n-C18:0) + 0.010648 cardiolipin (14-methyl-hexadecanoyl, anteiso-C17) + 0.010648 cardiolipin (15-methyl-hexadecanoyl, iso-C17) + 0.0030965 CoA + 0.0030965 Co2+ + 0.025011 core oligosaccharide lipid A + 0.084104 CTP + 0.0030965 Cu2+ + 0.076147 L-cysteine + 0.018751 dATP + 0.013293 dCTP + 0.013293 dGTP + DNA replication + 0.02504 dTDP-L-rhamnose + 0.018751 dTTP + 0.0030965 FAD + 0.0030965 Fe2+ + 0.0030965 Fe3+ + 0.21909 L-glutamine + 0.21909 L-glutamate + 0.50987 Glycine + 0.0030965 Reduced glutathione + 0.13541 GTP + 35.5403 H2O + 0.079264 L-histidine + 0.2418 L-isoleucine + 0.0030965 potassium + 0.02504 KDO(2)-lipid IV(A) with laurate + 0.37539 L-leucine + 0.28544 L-lysine + 0.1278 L-methionine + 0.0030965 magnesium + 0.0030965 Mn2+ + 0.0030965 Menaquinone 8 + 0.0030965 NAD+ + 0.0030965 NADP+ + 0.010648 phosphatidylethanolamine (dioctadecanoyl, n-C18:0) + 0.010648 Phosphatidylethanolamine (14-methyl-hexadecanoyl, anteiso-C17) + 0.010648 Phosphatidylethanolamine (15-methyl-hexadecanoyl, iso-C17) + 0.010648 Phosphatidylglycerol (dioctadecanoyl, n-C18:0) + 0.010648 Phosphatidylglycerol (14-methyl-hexadecanoyl, anteiso-C17) + 0.010648 Phosphatidylglycerol (15-methyl-hexadecanoyl, iso-C17) + 0.15452 L-phenylalanine + 0.0030965 Protoheme + 0.18435 L-proline + Protein biosynthesis + 0.0030965 Putrescine + 0.0030965 Pyridoxal 5-phosphate + 0.0030965 Ubiquinone-8 + 0.0030965 Riboflavin + RNA transcription + 0.17946 L-serine + 0.0030965 Siroheme + 0.0030965 sulfate + 0.0030965 Spermidine + 0.0030965 5,6,7,8-Tetrahydrofolate + 0.0030965 Thiamine diphosphate + 0.21107 L-threonine + 0.047202 L-tryptophan + 0.12068 L-tyrosine + 0.025011 Undecaprenyl diphosphate + 0.090832 UTP + 0.35223 L-valine + 0.0030965 Zinc => 0.025011 Peptidoglycan polymer (n-1 subunits) + 40 ADP + 0.0030965 apoprotein + Produced biomass + 0.0030965 Cobinamide + 0.0030965 5,6-Dimethylbenzimidazole + 40 H+ + 39.9969 phosphate + 0.48461 Diphosphate in the cytoplasm. bio1, no gene assigned.